Pathway: Phenylalanine, tyrosine and tryptophan biosynthesis - Vibrio sp. VB16
KEGG pathway viv00400
Organism: Vibrio sp. VB16 (Prokaryotes > Bacteria > other Gammaproteobacteria > Vibrio)
The steps and any description are KEGG's general ones. This genome's genes are matched to them by orthology.
Only part of this genome's gene assignments is listed here.
Class: Metabolism > Amino acid metabolism

## Phenylalanine biosynthesis, chorismate => phenylpyruvate => phenylalanine (module M00024, partly present)
1) Chorismate <=> Prephenate (R01715, EC 5.4.99.5). Catalysed by chorismate mutase / prephenate dehydratase: pheA (IUZ65_002665); chorismate mutase / prephenate dehydrogenase: tyrA (IUZ65_013525).
2) Prephenate => Phenylpyruvate. Prephenate <=> Phenylpyruvate + H2O + CO2 (R01373, EC 4.2.1.51). Catalysed by chorismate mutase / prephenate dehydratase: pheA.
3) Phenylpyruvate <=> L-Phenylalanine. L-Phenylalanine + 2-Oxoglutarate <=> Phenylpyruvate + L-Glutamate (R00694, EC 2.6.1.9). Catalysed by histidinol-phosphate aminotransferase: hisC (IUZ65_010770).

## Tyrosine biosynthesis, chorismate => HPP => tyrosine (module M00025, partly present)
1) Chorismate <=> Prephenate. Reaction R01715 (pheA, tyrA), as in step 1 of module M00024.
2) Prephenate <=> 3-(4-Hydroxyphenyl)pyruvate. Prephenate + NAD+ <=> 3-(4-Hydroxyphenyl)pyruvate + CO2 + NADH + H+ (R01728, EC 1.3.1.12). Catalysed by chorismate mutase / prephenate dehydrogenase: tyrA.
3) 3-(4-Hydroxyphenyl)pyruvate <=> L-Tyrosine. L-Tyrosine + 2-Oxoglutarate <=> 3-(4-Hydroxyphenyl)pyruvate + L-Glutamate (R00734, EC 2.6.1.9). Catalysed by histidinol-phosphate aminotransferase: hisC.

## Further reactions
  Phosphoenolpyruvate + D-Erythrose 4-phosphate => 2-Dehydro-3-deoxy-D-arabino-heptonate 7-phosphate. Phosphoenolpyruvate + D-Erythrose 4-phosphate + H2O <=> 2-Dehydro-3-deoxy-D-arabino-heptonate 7-phosphate + Orthophosphate (R01826, EC 2.5.1.54). Catalysed by 3-deoxy-7-phosphoheptulonate synthase: aroG (IUZ65_021350).
  2-Dehydro-3-deoxy-D-arabino-heptonate 7-phosphate => 3-Dehydroquinate. 2-Dehydro-3-deoxy-D-arabino-heptonate 7-phosphate <=> 3-Dehydroquinate + Orthophosphate (R03083, EC 4.2.3.4). Catalysed by 3-dehydroquinate synthase: aroB (IUZ65_001175).
  3-Dehydroquinate <=> 3-Dehydroshikimate. 3-Dehydroquinate <=> 3-Dehydroshikimate + H2O (R03084, EC 4.2.1.10). Catalysed by 3-dehydroquinate dehydratase II: aroQ (IUZ65_015625).
  Shikimate => Shikimate 3-phosphate. ATP + Shikimate <=> ADP + Shikimate 3-phosphate (R02412, EC 2.7.1.71). Catalysed by shikimate kinase: aroK (IUZ65_001170).
  L-Arogenate => L-Phenylalanine. L-Arogenate <=> L-Phenylalanine + H2O + CO2 (R00691, EC 4.2.1.51). Catalysed by chorismate mutase / prephenate dehydratase: pheA.
